# Metabolic pathways - Tropicibacter oceani (part 8 of 8)
KEGG pathway try01100
Organism: Tropicibacter oceani (Prokaryotes > Bacteria > Alphaproteobacteria > Tropicibacter)
Projected from a reference pathway through KEGG orthologs, so not all of it need apply to this organism.

Further reactions:
- (R)-2,3-Dihydroxypropane-1-sulfonate <=> (2R)-3-Sulfolactate. (R)-2,3-Dihydroxypropane-1-sulfonate + 2 NAD+ + H2O <=> (2R)-3-Sulfolactate + 2 NADH + 2 H+ (R09545, EC 1.1.1.308). Catalysed by sulfopropanediol 3-dehydrogenase: hisD (QF118_08585).
- Peptide <=> L-Proline. Peptide + H2O <=> L-Proline + Peptide (R00135, EC 3.4.11.5). Catalysed by proline iminopeptidase: pip (QF118_03185).
- 4-Carboxy-4-hydroxy-2-oxoadipate <=> Oxaloacetate. 4-Carboxy-4-hydroxy-2-oxoadipate <=> Oxaloacetate + Pyruvate (R00350, EC 4.1.3.17). Catalysed by 4-hydroxy-4-methyl-2-oxoglutarate aldolase: QF118_09230.
- 4-Hydroxy-2-oxoglutarate <=> Glyoxylate. 4-Hydroxy-2-oxoglutarate <=> Pyruvate + Glyoxylate (R00470, EC 4.1.3.42). Catalysed by 2-dehydro-3-deoxyphosphogluconate aldolase / (4S)-4-hydroxy-2-oxoglutarate aldolase: QF118_12340.
- ITP <=> IMP. ITP + H2O <=> IMP + Diphosphate (R00720, EC 3.6.1.66). Catalysed by XTP/dITP diphosphohydrolase: rdgB; nucleoside triphosphate diphosphatase: mazG.
- ITP <=> IDP. ATP + IDP <=> ADP + ITP (R00722, EC 2.7.4.6). Catalysed by nucleoside-diphosphate kinase: ndk.
- Ethanol <=> Acetaldehyde. Ethanol + NAD+ <=> Acetaldehyde + NADH + H+ (R00754, EC 1.1.1.1). Catalysed by S-(hydroxymethyl)glutathione dehydrogenase / alcohol dehydrogenase: QF118_01195.
- Mannitol <=> D-Fructose. Mannitol + NAD+ <=> D-Fructose + NADH + H+ (R00868, EC 1.1.1.67). Catalysed by mannitol 2-dehydrogenase: QF118_04150.
- D-Ribose <=> D-Ribose 5-phosphate. ATP + D-Ribose <=> ADP + D-Ribose 5-phosphate (R01051, EC 2.7.1.15). Catalysed by ribokinase: QF118_03310.
- O-Acetyl-L-homoserine <=> L-Homocysteine. O-Acetyl-L-homoserine + Hydrogen sulfide <=> L-Homocysteine + Acetate (R01287, EC 2.5.1.49). Catalysed by O-acetylhomoserine (thiol)-lyase: QF118_09690.
- Acyl-[acyl-carrier protein] <=> trans-2,3-Dehydroacyl-[acyl-carrier protein]. Acyl-[acyl-carrier protein] + NADP+ <=> trans-2,3-Dehydroacyl-[acyl-carrier protein] + NADPH + H+ (R01404, EC 1.3.1.10). Catalysed by enoyl-[acyl-carrier protein] reductase I: QF118_07965, fabI.
- 1,4-beta-D-Xylan <=> D-Xylose. D-Xylose + 1,4-beta-D-Xylan <=> 1,4-beta-D-Xylan + H2O (R01433, EC 3.2.1.37). Catalysed by xylan 1,4-beta-xylosidase: QF118_08495.
- D-Xylose <=> D-Xylonolactone. D-Xylose + NAD+ <=> D-Xylonolactone + NADH + H+ (R01429, EC 1.1.1.175). Catalysed by D-xylose 1-dehydrogenase: QF118_09185.
- D-Xylonate <=> 2-Dehydro-3-deoxy-D-xylonate. D-Xylonate <=> 2-Dehydro-3-deoxy-D-xylonate + H2O (R02429, EC 4.2.1.82). Catalysed by xylonate dehydratase: QF118_09240.
- Cob(I)alamin <=> Cobamide coenzyme. ATP + Cob(I)alamin <=> Triphosphate + Cobamide coenzyme (R01492, EC 2.5.1.17). Catalysed by cob(I)alamin adenosyltransferase: QF118_06505.
- Deoxycytidine <=> dCMP. dCMP + H2O <=> Deoxycytidine + Orthophosphate (R01664, EC 3.1.3.5, 3.1.3.89). Catalysed by 5'/3'-nucleotidase: surE; 5'-nucleotidase: QF118_03085; 5'-nucleotidase / UDP-sugar diphosphatase: QF118_08040.
- Pyridoxal <=> Pyridoxamine. Pyridoxamine + H2O + Oxygen <=> Pyridoxal + Ammonia + Hydrogen peroxide (R01710, EC 1.4.3.5). Catalysed by pyridoxamine 5'-phosphate oxidase: pdxH.
- Pyridoxal <=> Pyridoxine. Pyridoxine + Oxygen <=> Pyridoxal + Hydrogen peroxide (R01711, EC 1.4.3.5). Catalysed by pyridoxamine 5'-phosphate oxidase: pdxH.
- (R)-S-Lactoylglutathione <=> (R)-Lactate. (R)-S-Lactoylglutathione + H2O <=> Glutathione + (R)-Lactate (R01736, EC 3.1.2.6). Catalysed by hydroxyacylglutathione hydrolase: gloB (QF118_04365).
- O-Acetyl-L-homoserine <=> L-Homoserine. Acetyl-CoA + L-Homoserine <=> CoA + O-Acetyl-L-homoserine (R01776, EC 2.3.1.31). Catalysed by homoserine O-succinyltransferase/O-acetyltransferase: metA.
- Quinate <=> 3-Dehydroquinate. Quinate + NAD+ <=> 3-Dehydroquinate + NADH + H+ (R01872, EC 1.1.1.24). Catalysed by quinate/shikimate dehydrogenase (NAD+): QF118_04195.
- D-Glucosamine <=> D-Glucosamine 6-phosphate. ATP + D-Glucosamine <=> ADP + D-Glucosamine 6-phosphate (R01961, EC 2.7.1.8). Catalysed by glucosamine kinase: QF118_07860.
- O-Acetyl-L-homoserine <=> L-Homocysteine. O-Acetyl-L-homoserine + Thiosulfate + Thioredoxin + H+ <=> L-Homocysteine + Sulfite + Thioredoxin disulfide + Acetate (R02026). Catalysed by cystathionine gamma-synthase: QF118_13145; O-acetylhomoserine (thiol)-lyase: QF118_09690.
- Imidazole-4-acetaldehyde <=> Imidazole-4-acetate. Imidazole-4-acetaldehyde + NAD+ + H2O <=> Imidazole-4-acetate + NADH + H+ (R04065, EC 1.2.1.3). Catalysed by aldehyde dehydrogenase (NAD+): QF118_00245, QF118_02130, QF118_04765.
- (S)-Lactaldehyde <=> (S)-Lactate. (S)-Lactaldehyde + NAD+ + H2O <=> (S)-Lactate + NADH + H+ (R01446, EC 1.2.1.22). Catalysed by lactaldehyde dehydrogenase / glycolaldehyde dehydrogenase: QF118_17355.
- Nicotinamide-beta-riboside <=> Nicotinamide. Nicotinamide-beta-riboside + Orthophosphate <=> Nicotinamide + alpha-D-Ribose 1-phosphate (R02294, EC 2.4.2.1). Catalysed by purine-nucleoside phosphorylase: deoD.
- Nicotinamide-beta-riboside <=> Nicotinamide D-ribonucleotide. Nicotinamide D-ribonucleotide + H2O <=> Nicotinamide-beta-riboside + Orthophosphate (R02323, EC 3.1.3.5). Catalysed by 5'/3'-nucleotidase: surE; 5'-nucleotidase / UDP-sugar diphosphatase: QF118_08040.
- Nicotinamide D-ribonucleotide <=> NAD+. NAD+ + H2O <=> AMP + Nicotinamide D-ribonucleotide (R00103, EC 3.6.1.22, 3.6.1.9). Catalysed by NAD+ diphosphatase: nudC; nucleoside triphosphate diphosphatase: mazG.
- Nicotinamide D-ribonucleotide <=> NAD+. ATP + Nicotinamide D-ribonucleotide <=> Diphosphate + NAD+ (R00137, EC 2.7.7.18). Catalysed by nicotinate-nucleotide adenylyltransferase: QF118_00720.
- Nicotinamide D-ribonucleotide <=> Nicotinate D-ribonucleotide. Nicotinamide D-ribonucleotide + H2O <=> Nicotinate D-ribonucleotide + Ammonia (R02322, EC 3.5.1.42). Catalysed by nicotinamide-nucleotide amidase: QF118_14480.
- L-Rhamnose <=> L-Rhamnulose (R02437, EC 5.3.1.14). Catalysed by L-rhamnose isomerase: QF118_17915.
- 2-Dehydro-3-deoxy-L-rhamnonate <=> 2,4-Diketo-3-deoxy-L-fuconate. 2-Dehydro-3-deoxy-L-rhamnonate + NAD+ <=> 2,4-Diketo-3-deoxy-L-fuconate + NADH + H+ (R11339, EC 1.1.1.401). Catalysed by 2-dehydro-3-deoxy-L-rhamnonate dehydrogenase (NAD+): QF118_02135.
- 2,4-Diketo-3-deoxy-L-fuconate <=> (S)-Lactate. 2,4-Diketo-3-deoxy-L-fuconate + H2O <=> (S)-Lactate + Pyruvate (R10691, EC 3.7.1.26). Catalysed by 2,4-didehydro-3-deoxy-L-rhamnonate hydrolase: QF118_09305.
- Deoxycytidine <=> Deoxyuridine. Deoxycytidine + H2O <=> Deoxyuridine + Ammonia (R02485, EC 3.5.4.5). Catalysed by cytidine deaminase: QF118_04570, QF118_08160.
- Deoxyuridine <=> dUMP. ATP + Deoxyuridine <=> ADP + dUMP (R02099, EC 2.7.1.21). Catalysed by thymidine kinase: QF118_06330.
- Deoxyuridine <=> dUMP. dUMP + H2O <=> Deoxyuridine + Orthophosphate (R02102, EC 3.1.3.5, 3.1.3.89). Catalysed by 5'/3'-nucleotidase: surE; 5'-nucleotidase: QF118_03085; 5'-nucleotidase / UDP-sugar diphosphatase: QF118_08040.
- Deoxyuridine <=> Uracil. Deoxyuridine + Orthophosphate <=> Uracil + 2-Deoxy-D-ribose 1-phosphate (R02484, EC 2.4.2.4, 2.4.2.1). Catalysed by thymidine phosphorylase: QF118_08165; purine-nucleoside phosphorylase: deoD.
- (R)-Lactaldehyde <=> Methylglyoxal. (R)-Lactaldehyde + NAD+ <=> Methylglyoxal + NADH + H+ (R02527, EC 1.1.1.79). Catalysed by glyoxylate/hydroxypyruvate reductase: QF118_18530.
- (R)-S-Lactoylglutathione <=> Methylglyoxal. (R)-S-Lactoylglutathione <=> Glutathione + Methylglyoxal (R02530, EC 4.4.1.5). Catalysed by lactoylglutathione lyase: QF118_07780.
- beta-D-Fructose 6-phosphate <=> alpha-D-Glucose 6-phosphate. alpha-D-Glucose 6-phosphate <=> beta-D-Fructose 6-phosphate (R02740, EC 5.3.1.9). Catalysed by glucose-6-phosphate isomerase: pgi.
- 2-Deoxy-D-ribose 1-phosphate <=> 2-Deoxy-D-ribose 5-phosphate (R02749, EC 5.4.2.7). Catalysed by phosphopentomutase: QF118_08170.
- 2-Deoxy-D-ribose 5-phosphate <=> D-Glyceraldehyde 3-phosphate. 2-Deoxy-D-ribose 5-phosphate <=> D-Glyceraldehyde 3-phosphate + Acetaldehyde (R01066, EC 4.1.2.4). Catalysed by deoxyribose-phosphate aldolase: deoC (QF118_04760).
- 2-Deoxy-D-ribose 5-phosphate <=> Deoxyribose. 2-Deoxy-D-ribose 5-phosphate + ADP <=> Deoxyribose + ATP (R02750, EC 2.7.1.15). Catalysed by ribokinase: QF118_03310.
- 3-Oxoacyl-[acyl-carrier protein] <=> (3R)-3-Hydroxyacyl-[acyl-carrier protein]. (3R)-3-Hydroxyacyl-[acyl-carrier protein] + NADP+ <=> 3-Oxoacyl-[acyl-carrier protein] + NADPH + H+ (R02767, EC 1.1.1.100). Catalysed by 3-oxoacyl-[acyl-carrier protein] reductase: QF118_02140, fabG, QF118_14090, QF118_18990.
- (3R)-3-Hydroxyacyl-[acyl-carrier protein] <=> trans-2,3-Dehydroacyl-[acyl-carrier protein]. (3R)-3-Hydroxyacyl-[acyl-carrier protein] <=> trans-2,3-Dehydroacyl-[acyl-carrier protein] + H2O (R10208, EC 4.2.1.59). Catalysed by 3-hydroxyacyl-[acyl-carrier protein] dehydratase / trans-2-decenoyl-[acyl-carrier protein] isomerase: fabA; 3-hydroxyacyl-[acyl-carrier-protein] dehydratase: fabZ.
- UDP-N-acetylmuramoyl-L-alanine <=> UDP-N-acetylmuramoyl-L-alanyl-D-glutamate. ATP + UDP-N-acetylmuramoyl-L-alanine + D-Glutamate <=> ADP + Orthophosphate + UDP-N-acetylmuramoyl-L-alanyl-D-glutamate (R02783, EC 6.3.2.9). Catalysed by UDP-N-acetylmuramoylalanine--D-glutamate ligase: murD (QF118_15690).
- UDP-N-acetylmuramoyl-L-alanyl-gamma-D-glutamyl-L-lysine <=> UDPMurNAc(oyl-L-Ala-D-gamma-Glu-L-Lys-D-Ala-D-Ala). ATP + UDP-N-acetylmuramoyl-L-alanyl-gamma-D-glutamyl-L-lysine + D-Alanyl-D-alanine <=> ADP + Orthophosphate + UDPMurNAc(oyl-L-Ala-D-gamma-Glu-L-Lys-D-Ala-D-Ala) (R04573, EC 6.3.2.10). Catalysed by UDP-N-acetylmuramoyl-tripeptide--D-alanyl-D-alanine ligase: murF.
- UDPMurNAc(oyl-L-Ala-D-gamma-Glu-L-Lys-D-Ala-D-Ala) <=> MurAc(oyl-L-Ala-D-gamma-Glu-L-Lys-D-Ala-D-Ala)-diphospho-undecaprenol. UDPMurNAc(oyl-L-Ala-D-gamma-Glu-L-Lys-D-Ala-D-Ala) + di-trans,poly-cis-Undecaprenyl phosphate <=> UMP + MurAc(oyl-L-Ala-D-gamma-Glu-L-Lys-D-Ala-D-Ala)-diphospho-undecaprenol (R05629, EC 2.7.8.13). Catalysed by phospho-N-acetylmuramoyl-pentapeptide-transferase: mraY.
- MurAc(oyl-L-Ala-D-gamma-Glu-L-Lys-D-Ala-D-Ala)-diphospho-undecaprenol <=> Undecaprenyl-diphospho-N-acetylmuramoyl-(N-acetylglucosamine)-L-alanyl-gamma-D-glutamyl-L-lysyl-D-alanyl-D-alanine. MurAc(oyl-L-Ala-D-gamma-Glu-L-Lys-D-Ala-D-Ala)-diphospho-undecaprenol + UDP-N-acetyl-alpha-D-glucosamine <=> Undecaprenyl-diphospho-N-acetylmuramoyl-(N-acetylglucosamine)-L-alanyl-gamma-D-glutamyl-L-lysyl-D-alanyl-D-alanine + UDP (R05662, EC 2.4.1.227). Catalysed by UDP-N-acetylglucosamine--N-acetylmuramyl-(pentapeptide) pyrophosphoryl-undecaprenol N-acetylglucosamine transferase: QF118_15475.
- XTP <=> Xanthosine 5'-phosphate. XTP + H2O <=> Xanthosine 5'-phosphate + Diphosphate (R02720, EC 3.6.1.66). Catalysed by XTP/dITP diphosphohydrolase: rdgB.
- Pantetheine <=> Pantetheine 4'-phosphate. ATP + Pantetheine <=> ADP + Pantetheine 4'-phosphate (R02971, EC 2.7.1.33). Catalysed by type III pantothenate kinase: QF118_11550.
- UDP-N-acetylmuramoyl-L-alanine <=> UDP-N-acetylmuramate. ATP + UDP-N-acetylmuramate + L-Alanine <=> ADP + Orthophosphate + UDP-N-acetylmuramoyl-L-alanine (R03193, EC 6.3.2.8). Catalysed by UDP-N-acetylmuramate--alanine ligase: murC (QF118_15470).
- O-Acetyl-L-homoserine <=> L-Cystathionine. O-Acetyl-L-homoserine + L-Cysteine <=> L-Cystathionine + Acetate (R03217, EC 2.5.1.48). Catalysed by cystathionine gamma-synthase: QF118_13145.
- 4-Trimethylammoniobutanal <=> 4-Trimethylammoniobutanoate. 4-Trimethylammoniobutanal + NAD+ + H2O <=> 4-Trimethylammoniobutanoate + NADH + H+ (R03283, EC 1.2.1.3). Catalysed by aldehyde dehydrogenase (NAD+): QF118_00245, QF118_02130, QF118_04765.
- 2-Carboxy-2,5-dihydro-5-oxofuran-2-acetate <=> 3-Carboxy-cis,cis-muconate (R03307, EC 5.5.1.2). Catalysed by 3-carboxy-cis,cis-muconate cycloisomerase: QF118_04800.
- 3-Carboxy-cis,cis-muconate <=> 3,4-Dihydroxybenzoate. 3,4-Dihydroxybenzoate + Oxygen <=> 3-Carboxy-cis,cis-muconate (R01631, EC 1.13.11.3). Catalysed by protocatechuate 3,4-dioxygenase, alpha subunit: pcaG (QF118_06385); protocatechuate 3,4-dioxygenase, beta subunit: pcaH (QF118_06380).
- 2-Carboxy-2,5-dihydro-5-oxofuran-2-acetate <=> 2-Oxo-2,3-dihydrofuran-5-acetate. 2-Carboxy-2,5-dihydro-5-oxofuran-2-acetate <=> 2-Oxo-2,3-dihydrofuran-5-acetate + CO2 (R03470, EC 4.1.1.44). Catalysed by 4-carboxymuconolactone decarboxylase: pcaC (QF118_06375), QF118_11510, QF118_16975.
- 2',3'-Cyclic AMP <=> 3'-AMP. 2',3'-Cyclic AMP + H2O <=> 3'-AMP (R03537, EC 3.1.4.16). Catalysed by 2',3'-cyclic-nucleotide 2'-phosphodiesterase / 3'-nucleotidase: QF118_08275, QF118_17465; 2',3'-cyclic-nucleotide 2'-phosphodiesterase: QF118_09970.
- 3'-AMP <=> Adenosine. 3'-AMP + H2O <=> Adenosine + Orthophosphate (R01562, EC 3.1.3.6). Catalysed by 2',3'-cyclic-nucleotide 2'-phosphodiesterase / 3'-nucleotidase: QF118_08275, QF118_17465; 5'/3'-nucleotidase: surE.
- 2',3'-Cyclic UMP <=> 3'-UMP. 2',3'-Cyclic UMP + H2O <=> 3'-UMP (R03538, EC 3.1.4.16). Catalysed by 2',3'-cyclic-nucleotide 2'-phosphodiesterase / 3'-nucleotidase: QF118_08275, QF118_17465; 2',3'-cyclic-nucleotide 2'-phosphodiesterase: QF118_09970.
- 3'-UMP <=> Uridine. 3'-UMP + H2O <=> Uridine + Orthophosphate (R01877, EC 3.1.3.6). Catalysed by 2',3'-cyclic-nucleotide 2'-phosphodiesterase / 3'-nucleotidase: QF118_08275, QF118_17465; 5'/3'-nucleotidase: surE.
- Carbamate <=> Carbamoyl phosphate. ATP + Carbamate <=> ADP + Carbamoyl phosphate (R01395, EC 6.3.5.5). Catalysed by carbamoyl-phosphate synthase large subunit: carB; carbamoyl-phosphate synthase small subunit: carA.
- L-Selenocysteine <=> L-Alanine + Hydrogen selenide. L-Selenocysteine + Reduced acceptor <=> Hydrogen selenide + L-Alanine + Acceptor (R03599, EC 4.4.1.16). Catalysed by cysteine desulfurase / selenocysteine lyase: QF118_14845.
- Glutaminyl-tRNA <=> L-Glutamyl-tRNA(Gln). Glutaminyl-tRNA + L-Glutamate + Orthophosphate + ADP <=> L-Glutamyl-tRNA(Gln) + L-Glutamine + ATP + H2O (R03905, EC 6.3.5.7). Catalysed by aspartyl-tRNA(Asn)/glutamyl-tRNA(Gln) amidotransferase subunit A: QF118_05360, gatA (QF118_09725); aspartyl-tRNA(Asn)/glutamyl-tRNA(Gln) amidotransferase subunit B: gatB (QF118_15310); aspartyl-tRNA(Asn)/glutamyl-tRNA(Gln) amidotransferase subunit C: gatC (QF118_09720).
- 2',3'-Cyclic CMP <=> 3'-CMP. 2',3'-Cyclic CMP + H2O <=> 3'-CMP (R03929, EC 3.1.4.16). Catalysed by 2',3'-cyclic-nucleotide 2'-phosphodiesterase / 3'-nucleotidase: QF118_08275, QF118_17465; 2',3'-cyclic-nucleotide 2'-phosphodiesterase: QF118_09970.
- 3'-CMP <=> Cytidine. 3'-CMP + H2O <=> Cytidine + Orthophosphate (R02370, EC 3.1.3.6). Catalysed by 2',3'-cyclic-nucleotide 2'-phosphodiesterase / 3'-nucleotidase: QF118_08275, QF118_17465; 5'/3'-nucleotidase: surE.
- 3-Hydroxyisovaleryl-CoA <=> 3-Methylcrotonyl-CoA. 3-Hydroxyisovaleryl-CoA <=> 3-Methylcrotonyl-CoA + H2O (R04137, EC 4.2.1.17). Catalysed by 3-hydroxyacyl-CoA dehydrogenase / enoyl-CoA hydratase / 3-hydroxybutyryl-CoA epimerase: QF118_08940.
- alpha-D-Galactosyl-(1->4)-beta-D-galactosyl-(1->4)-beta-D-glucosyl-(1<->1)-ceramide <=> Lactosylceramide. alpha-D-Galactosyl-(1->4)-beta-D-galactosyl-(1->4)-beta-D-glucosyl-(1<->1)-ceramide + H2O <=> D-Galactose + Lactosylceramide (R03618, EC 3.2.1.22). Catalysed by alpha-galactosidase: QF118_08795.
- (2S,3S)-3-Hydroxy-2-methylbutanoyl-CoA <=> 2-Methylacetoacetyl-CoA. (2S,3S)-3-Hydroxy-2-methylbutanoyl-CoA + NAD+ <=> 2-Methylacetoacetyl-CoA + NADH + H+ (R04203, EC 1.1.1.35). Catalysed by 3-hydroxyacyl-CoA dehydrogenase / enoyl-CoA hydratase / 3-hydroxybutyryl-CoA epimerase: QF118_08940.
- (2S,3S)-3-Hydroxy-2-methylbutanoyl-CoA <=> 2-Methylbut-2-enoyl-CoA. (2S,3S)-3-Hydroxy-2-methylbutanoyl-CoA <=> 2-Methylbut-2-enoyl-CoA + H2O (R04204, EC 4.2.1.17). Catalysed by 3-hydroxyacyl-CoA dehydrogenase / enoyl-CoA hydratase / 3-hydroxybutyryl-CoA epimerase: QF118_08940.
- 2-Methylbut-2-enoyl-CoA <=> (S)-2-Methylbutanoyl-CoA. (S)-2-Methylbutanoyl-CoA + Acceptor <=> 2-Methylbut-2-enoyl-CoA + Reduced acceptor (R03172, EC 1.3.8.7). Catalysed by acyl-CoA dehydrogenase: QF118_08970, QF118_10380, QF118_18550.
- 3-(3-Hydroxyphenyl)propanoic acid <=> 3-(2,3-Dihydroxyphenyl)propanoate. 3-(3-Hydroxyphenyl)propanoic acid + Oxygen + NADH + H+ <=> 3-(2,3-Dihydroxyphenyl)propanoate + H2O + NAD+ (R06786, EC 1.14.13.127). Catalysed by 3-(3-hydroxy-phenyl)propionate hydroxylase: QF118_19470.
- Phenylpropanoate <=> cis-3-(Carboxy-ethyl)-3,5-cyclo-hexadiene-1,2-diol. Phenylpropanoate + Oxygen + NADH + H+ <=> cis-3-(Carboxy-ethyl)-3,5-cyclo-hexadiene-1,2-diol + NAD+ (R06782, EC 1.14.12.19). Catalysed by 3-phenylpropionate/trans-cinnamate dioxygenase ferredoxin reductase component: QF118_05015.
- 5-Hydroxyindoleacetaldehyde <=> 5-Hydroxyindoleacetate. 5-Hydroxyindoleacetaldehyde + NAD+ + H2O <=> 5-Hydroxyindoleacetate + H+ + NADH (R04903, EC 1.2.1.3). Catalysed by aldehyde dehydrogenase (NAD+): QF118_00245, QF118_02130, QF118_04765.
- 5-Hydroxykynurenamine <=> 5-Hydroxykynurenine. 5-Hydroxykynurenamine + CO2 <=> 5-Hydroxykynurenine (R04909, EC 4.1.1.28). Catalysed by aromatic-L-amino-acid/L-tryptophan decarboxylase: QF118_16585.
- L-Selenocysteine <=> L-Selenocystathionine. O-Phosphorylhomoserine + L-Selenocysteine <=> L-Selenocystathionine + Orthophosphate (R04944, EC 2.5.1.48). Catalysed by cystathionine gamma-synthase: QF118_13145.
- L-Selenocystathionine <=> Selenohomocysteine. L-Selenocystathionine + H2O <=> Selenohomocysteine + Ammonia + Pyruvate (R04941, EC 4.4.1.13). Catalysed by cysteine-S-conjugate beta-lyase: QF118_05250.
- Selenohomocysteine <=> L-Selenomethionine. Selenohomocysteine + 5-Methyltetrahydropteroyltri-L-glutamate <=> L-Selenomethionine + Tetrahydropteroyltri-L-glutamate (R09365, EC 2.1.1.13, 2.1.1.14). Catalysed by 5-methyltetrahydrofolate--homocysteine methyltransferase: QF118_13520, bmt; 5-methyltetrahydropteroyltriglutamate--homocysteine methyltransferase: QF118_16220.
- L-Selenomethionine <=> Selenomethionyl-tRNA(Met). ATP + L-Selenomethionine + tRNA(Met) <=> AMP + Diphosphate + Selenomethionyl-tRNA(Met) (R04773, EC 6.1.1.10). Catalysed by methionyl-tRNA synthetase: metG (QF118_04845).
- L-Selenocysteine <=> L-Selenocystathionine. O-Succinyl-L-homoserine + L-Selenocysteine <=> L-Selenocystathionine + Succinate (R04946, EC 2.5.1.48). Catalysed by cystathionine gamma-synthase: QF118_13145.
- 2',3'-Cyclic GMP <=> Guanosine 3'-phosphate. 2',3'-Cyclic GMP + H2O <=> Guanosine 3'-phosphate (R05135, EC 3.1.4.16). Catalysed by 2',3'-cyclic-nucleotide 2'-phosphodiesterase / 3'-nucleotidase: QF118_08275, QF118_17465; 2',3'-cyclic-nucleotide 2'-phosphodiesterase: QF118_09970.
- Guanosine 3'-phosphate <=> Guanosine. Guanosine 3'-phosphate + H2O <=> Guanosine + Orthophosphate (R02148, EC 3.1.3.6). Catalysed by 2',3'-cyclic-nucleotide 2'-phosphodiesterase / 3'-nucleotidase: QF118_08275, QF118_17465; 5'/3'-nucleotidase: surE.
- Ethanol <=> Acetaldehyde. Ethanol + 2 Ferricytochrome c <=> 2 Ferrocytochrome c + Acetaldehyde + 2 H+ (R05198, EC 1.1.2.8). Catalysed by alcohol dehydrogenase (cytochrome c): QF118_12805.
- trans-3-Chloroacrylic acid <=> trans-3-Chloroallyl aldehyde. trans-3-Chloroallyl aldehyde + H2O <=> trans-3-Chloroacrylic acid + 2 H+ (R05237, EC 1.2.1.3). Catalysed by aldehyde dehydrogenase (NAD+): QF118_00245, QF118_02130, QF118_04765.
- trans-3-Chloroallyl aldehyde <=> trans-3-Chloro-2-propene-1-ol. trans-3-Chloro-2-propene-1-ol + NAD+ <=> trans-3-Chloroallyl aldehyde + NADH + H+ (R05233, EC 1.1.1.1). Catalysed by S-(hydroxymethyl)glutathione dehydrogenase / alcohol dehydrogenase: QF118_01195.
- cis-3-Chloroacrylic acid <=> cis-3-Chloroallyl aldehyde. cis-3-Chloroallyl aldehyde + H2O <=> cis-3-Chloroacrylic acid + 2 H+ (R05238, EC 1.2.1.3). Catalysed by aldehyde dehydrogenase (NAD+): QF118_00245, QF118_02130, QF118_04765.
- cis-3-Chloroallyl aldehyde <=> cis-3-Chloro-2-propene-1-ol. cis-3-Chloro-2-propene-1-ol + NAD+ <=> cis-3-Chloroallyl aldehyde + NADH + H+ (R05234, EC 1.1.1.1). Catalysed by S-(hydroxymethyl)glutathione dehydrogenase / alcohol dehydrogenase: QF118_01195.
- Chloroacetic acid <=> Chloroacetaldehyde. Chloroacetaldehyde + NAD+ + H2O <=> Chloroacetic acid + NADH + H+ (R05286, EC 1.2.1.3). Catalysed by aldehyde dehydrogenase (NAD+): QF118_00245, QF118_02130, QF118_04765.
- Chloroacetaldehyde <=> 2-Chloroethanol. 2-Chloroethanol + 2 Ferricytochrome c <=> Chloroacetaldehyde + 2 Ferrocytochrome c + 2 H+ (R05285, EC 1.1.2.8). Catalysed by alcohol dehydrogenase (cytochrome c): QF118_12805.
- Chloroacetic acid <=> Glycolate. Chloroacetic acid + H2O <=> Glycolate + Hydrochloric acid (R05287, EC 3.8.1.2, 3.8.1.3). Catalysed by 2-haloacid dehalogenase: QF118_04825; haloacetate dehalogenase: QF118_02100.
- cis-2-Chloro-4-carboxymethylenebut-2-en-1,4-olide <=> 2-Chloromaleylacetate. cis-2-Chloro-4-carboxymethylenebut-2-en-1,4-olide + H2O <=> 2-Chloromaleylacetate (R05511, EC 3.1.1.45). Catalysed by carboxymethylenebutenolidase: yghX.
- 4-Chlorocatechol <=> 5-Chloro-2-hydroxymuconic semialdehyde. 4-Chlorocatechol + Oxygen <=> 5-Chloro-2-hydroxymuconic semialdehyde (R05406, EC 1.13.11.2). Catalysed by catechol 2,3-dioxygenase: QF118_00585.
- L-Allothreonine <=> Glycine. L-Allothreonine <=> Glycine + Acetaldehyde (R06171, EC 4.1.2.48). Catalysed by threonine aldolase: QF118_05495.
- 3-Fluoro-cis,cis-muconate <=> 4-Fluoromuconolactone (R08116, EC 5.5.1.1). Catalysed by muconate cycloisomerase: QF118_09360.
- 4-Fluoromuconolactone <=> 2-Maleylacetate. 4-Fluoromuconolactone + H2O <=> 2-Maleylacetate + Hydrofluoric acid (R08121, EC 3.1.1.45). Catalysed by carboxymethylenebutenolidase: yghX.
- 1D-chiro-Inositol <=> 1-Keto-D-chiro-inositol. 1D-chiro-Inositol + NAD+ <=> 1-Keto-D-chiro-inositol + NADH + H+ (R09951, EC 1.1.1.369). Catalysed by myo-inositol 2-dehydrogenase / D-chiro-inositol 1-dehydrogenase: iolG.
- Linamarin <=> Acetone cyanohydrin. Linamarin + H2O <=> Acetone cyanohydrin + beta-D-Glucose (R10040, EC 3.2.1.21). Catalysed by beta-glucosidase: QF118_13995.
- 2-Dehydro-3-deoxy-L-fuconate <=> 2,4-Diketo-3-deoxy-L-fuconate. 2-Dehydro-3-deoxy-L-fuconate + NAD+ <=> 2,4-Diketo-3-deoxy-L-fuconate + NADH + H+ (R10690, EC 1.1.1.434). Catalysed by 2-dehydro-3-deoxy-L-fuconate 4-dehydrogenase: QF118_09255.
- (S)-2-Aminobutanoate <=> 2-Oxobutanoate. (S)-2-Aminobutanoate + 2-Oxoglutarate <=> 2-Oxobutanoate + L-Glutamate (R10991, EC 2.6.1.42). Catalysed by branched-chain amino acid aminotransferase: QF118_00090, QF118_00590, QF118_03320.
- (S)-2-Aminobutanoate <=> gamma-L-Glutamyl-L-2-aminobutyrate. ATP + L-Glutamate + (S)-2-Aminobutanoate <=> ADP + Orthophosphate + gamma-L-Glutamyl-L-2-aminobutyrate (R10993, EC 6.3.2.2). Catalysed by glutamate---cysteine ligase: QF118_00310.
- gamma-L-Glutamyl-L-2-aminobutyrate <=> Ophthalmate. ATP + gamma-L-Glutamyl-L-2-aminobutyrate + Glycine <=> ADP + Orthophosphate + Ophthalmate (R10994, EC 6.3.2.3). Catalysed by glutathione synthase: gshB.
- H. pylori KDO2-lipid IVA <=> Stearoyl-KDO2-lipid IVA. Octadecanoyl-[acyl-carrier protein] + H. pylori KDO2-lipid IVA <=> Stearoyl-KDO2-lipid IVA + Acyl-carrier protein (R12193, EC 2.3.1.-). Catalysed by Kdo2-lipid IVA lauroyltransferase/acyltransferase: QF118_15155.
- Acyl-[acyl-carrier protein] <=> Acyl phosphate. Acyl-[acyl-carrier protein] + Orthophosphate <=> Acyl phosphate + Acyl-carrier protein (R12240, EC 2.3.1.274). Catalysed by phosphate acyltransferase: plsX (QF118_12505).
- Daidzin <=> Daidzein. Daidzin + H2O <=> Daidzein + beta-D-Glucose (R13051, EC 3.2.1.21). Catalysed by beta-glucosidase: QF118_13995.
- Acyl-[acyl-carrier protein] + Malonyl-[acyl-carrier protein] <=> 3-Oxoacyl-[acyl-carrier protein] + CO2 + Acyl-carrier protein (R02768, EC 2.3.1.179, 2.3.1.41). Catalysed by 3-oxoacyl-[acyl-carrier-protein] synthase I: fabB; 3-oxoacyl-[acyl-carrier-protein] synthase II: fabF.

Other genes on the map:
- ccoN (QF118_18395): cytochrome-c oxidase, cbb3-type subunit I [K00404; EC 7.1.1.9]
- ccoO (QF118_18400): cytochrome-c oxidase, cbb3-type subunit II [K00405]
- ccoP (QF118_18410): cytochrome-c oxidase, cbb3-type subunit III [K00406]
- QF118_18405: cbb3-type cytochrome c oxidase subunit 3 [K00407]
- petA (QF118_07600): ubiquinol-cytochrome c reductase iron-sulfur subunit [K00411; EC 7.1.1.8]
- petB (QF118_07595): cytochrome b [K00412]
- QF118_07590: cytochrome c1 [K00413]
- cydX (QF118_13080): cytochrome bd-I oxidase subunit CydX [K00424; EC 7.1.1.7]
- QF118_01555: F0F1 ATP synthase subunit A [K02108]
- QF118_01540: F0F1 ATP synthase subunit B [K02109]
- QF118_01545: F0F1 ATP synthase subunit B' [K02109]
- QF118_01550: F0F1 ATP synthase subunit C [K02110]
- atpA (QF118_04390): F0F1 ATP synthase subunit alpha [K02111; EC 7.1.2.2, 7.2.2.1]
- atpD (QF118_04400): F0F1 ATP synthase subunit beta [K02112; EC 7.1.2.2, 7.2.2.1]
- QF118_04385: F0F1 ATP synthase subunit delta [K02113]
- QF118_04405: F0F1 ATP synthase subunit epsilon [K02114]
- QF118_04395: F0F1 ATP synthase subunit gamma [K02115]
- QF118_16445: cytochrome c oxidase assembly protein [K02258]
- ctaD (QF118_15585): cytochrome c oxidase subunit I [K02274; EC 7.1.1.9]
- coxB (QF118_16430): cytochrome c oxidase subunit II [K02275; EC 7.1.1.9]
- QF118_16450: cytochrome c oxidase subunit 3 [K02276; EC 7.1.1.9]
- QF118_00740: RbsD/FucU domain-containing protein [K02431; EC 5.1.3.29]
- QF118_15710: penicillin-binding protein 2 [K03587; EC 3.4.16.4]
- mtgA (QF118_08095): monofunctional biosynthetic peptidoglycan transglycosylase [K03814; EC 2.4.99.28]
- QF118_12205: PBP1A family penicillin-binding protein [K05366; EC 2.4.99.28, 3.4.16.4]
- pbpC (QF118_03950): penicillin-binding protein 1C [K05367; EC 2.4.99.28]
- mrdA (QF118_18520): penicillin-binding protein 2 [K05515; EC 3.4.16.4]
- QF118_07310: D-alanyl-D-alanine carboxypeptidase family protein [K07258; EC 3.4.16.4]
- QF118_10190: D-alanyl-D-alanine carboxypeptidase family protein [K07258; EC 3.4.16.4]
- dacB (QF118_00715): D-alanyl-D-alanine carboxypeptidase/D-alanyl-D-alanine-endopeptidase [K07259; EC 3.4.16.4, 3.4.21.-]
- QF118_03480: cytochrome C [K08738]
- QF118_08425: c-type cytochrome [K08738]
- QF118_12815: c-type cytochrome [K08738]
- QF118_18130: c-type cytochrome [K08738]
- QF118_18350: cytochrome c family protein [K08738]
- QF118_06975: LLM class flavin-dependent oxidoreductase [K26058; EC 1.14.14.181]

Modules complete in this genome:
- Valine/isoleucine biosynthesis, pyruvate => valine / 2-oxobutanoate => isoleucine (M00019)
- Serine biosynthesis, glycerate-3P => serine (M00020)
- Cysteine biosynthesis, serine => cysteine (M00021)
- Shikimate pathway, phosphoenolpyruvate + erythrose-4P => chorismate (M00022)
- Tryptophan biosynthesis, chorismate => tryptophan (M00023)
- C10-C20 isoprenoid biosynthesis, bacteria (M00364)
- Ornithine biosynthesis, glutamate => ornithine (M00028)
- Pyrimidine degradation, uracil => beta-alanine, thymine => 3-aminoisobutanoate (M00046)
- De novo purine biosynthesis, PRPP + glutamine => IMP (M00048)
- Adenine ribonucleotide biosynthesis, IMP => ADP,ATP (M00049)
- Guanine ribonucleotide biosynthesis, IMP => GDP,GTP (M00050)
- Pyrimidine ribonucleotide biosynthesis, UMP => UDP/UTP,CDP/CTP (M00052)
- Cytochrome c oxidase, cbb3-type (M00156)
- Polyamine biosynthesis, arginine => ornithine => putrescine (M00134)
- Ectoine biosynthesis, aspartate => ectoine (M00033)
- beta-Oxidation, acyl-CoA synthesis (M00086)
- Polyamine biosynthesis, arginine => agmatine => putrescine => spermidine (M00133)
- C1-unit interconversion, prokaryotes (M00140)
- Cytochrome bd ubiquinol oxidase (M00153)
- NADH:quinone oxidoreductase, prokaryotes (M00144)
- Succinate dehydrogenase, prokaryotes (M00149)
- Citrate cycle, first carbon oxidation, oxaloacetate => 2-oxoglutarate (M00010)
- Citrate cycle, second carbon oxidation, 2-oxoglutarate => oxaloacetate (M00011)
- Glycolysis, core module involving three-carbon compounds (M00002)
- Gluconeogenesis, oxaloacetate => fructose-6P (M00003)
- PRPP biosynthesis, ribose-5P => PRPP (M00005)
- Glycolysis (Embden-Meyerhof pathway), glucose => pyruvate (M00001)
- Glutathione biosynthesis, glutamate => glutathione (M00118)
- Pentose phosphate pathway, non-oxidative phase, fructose-6P => ribose-5P (M00007)
- Entner-Doudoroff pathway, glucose-6P => glyceraldehyde-3P + pyruvate (M00008)
- Citrate cycle (TCA cycle, Krebs cycle) (M00009)
- Proline biosynthesis, glutamate => proline (M00015)
- Lysine biosynthesis, succinyl-DAP pathway, aspartate => lysine (M00016)
- Methionine biosynthesis, aspartate => homoserine => methionine (M00017)
- Coenzyme A biosynthesis, pantothenate => CoA (M00120)
- Ethylmalonyl pathway (M00373)
- C5 isoprenoid biosynthesis, non-mevalonate pathway (M00096)
- Propanoyl-CoA metabolism, propanoyl-CoA => succinyl-CoA (M00741)
- Cytochrome bc1 complex respiratory unit (M00151)
- Cytochrome c oxidase, prokaryotes (M00155)
- UDP-Glc biosynthesis, Glc => UDP-Glc (M00549)
- Galactonate degradation, De Ley-Doudoroff pathway, galactonate => glycerate-3P (M00552)
- Glycine cleavage system (M00621)
- Assimilatory nitrate reduction, nitrate => ammonia (M00531)
- Sulfur oxidation, SOX system, thiosulfate => sulfate (M00595)
- Isoleucine biosynthesis, threonine => 2-oxobutanoate => isoleucine (M00570)
- F-type ATPase, prokaryotes and chloroplasts (M00157)
- Phosphate acetyltransferase-acetate kinase pathway, acetyl-CoA => acetate (M00579)
- Leucine biosynthesis, 2-oxoisovalerate => 2-oxoisocaproate (M00432)
- Fatty acid biosynthesis, initiation (M00082)
- Fatty acid biosynthesis, elongation (M00083)
- Pyruvate oxidation, pyruvate => acetyl-CoA (M00307)
- Phosphatidylethanolamine (PE) biosynthesis, PA => PS => PE (M00093)
- CAM (Crassulacean acid metabolism), light (M00169)
- Arginine biosynthesis, ornithine => arginine (M00844)
- dTDP-L-Rha biosynthesis, Glc-1P => dTDP-L-Rha (M00793)
- Glycogen biosynthesis, glucose-1P => glycogen/starch (M00854)
- Lipoic acid biosynthesis, plants and bacteria, octanoyl-ACP => dihydrolipoyl-E2/H (M00881)
- Molybdenum cofactor biosynthesis, GTP => molybdenum cofactor (M00880)
- Proline degradation, proline => glutamate (M00970)
- Guanine ribonucleotide degradation, GMP => Urate (M00959)
- UDP-GlcNAc biosynthesis, prokaryotes, Fru-6P => UDP-GlcNAc (M00909)
- Adenine ribonucleotide degradation, AMP => Urate (M00958)
- UDP-MurNAc biosynthesis, Fru-6P => UDP-MurNAc (M00995)
- UDP-GlcA/GalA biosynthesis, UDP-Glc => UDP-GlcA => UDP-GalA (M00999)
- Sulfoquinovose degradation, sulfoquinovose => glucose (M01051)
- UDP-Galf biosynthesis, UDP-Glc => UDP-Galf (M01004)
- GDP-Man biosynthesis, Fru-6P => GDP-Man (M01000)

Related pathways:
- Glycolysis / Gluconeogenesis; Citrate cycle (TCA cycle); Pentose phosphate pathway; Pentose and glucuronate interconversions; Fructose and mannose metabolism; Galactose metabolism; Ascorbate and aldarate metabolism; Fatty acid biosynthesis; Fatty acid degradation; Secondary bile acid biosynthesis; Ubiquinone and other terpenoid-quinone biosynthesis; Oxidative phosphorylation; Arginine biosynthesis; Purine metabolism; Pyrimidine metabolism; Alanine, aspartate and glutamate metabolism; Glycine, serine and threonine metabolism; Monobactam biosynthesis; Cysteine and methionine metabolism; Valine, leucine and isoleucine degradation; Valine, leucine and isoleucine biosynthesis; Lysine biosynthesis; Lysine degradation; Arginine and proline metabolism; Carbapenem biosynthesis; Histidine metabolism; Tyrosine metabolism; Phenylalanine metabolism; Chlorocyclohexane and chlorobenzene degradation; Benzoate degradation; Fluorobenzoate degradation; Tryptophan metabolism; Phenylalanine, tyrosine and tryptophan biosynthesis; Novobiocin biosynthesis; Phenazine biosynthesis; beta-Alanine metabolism; Taurine and hypotaurine metabolism; Phosphonate and phosphinate metabolism; Selenocompound metabolism; Cyanoamino acid metabolism; D-Amino acid metabolism; Glutathione metabolism; Starch and sucrose metabolism; Amino sugar and nucleotide sugar metabolism; Streptomycin biosynthesis; Polyketide sugar unit biosynthesis; Acarbose and validamycin biosynthesis; Lipopolysaccharide biosynthesis; O-Antigen nucleotide sugar biosynthesis; Exopolysaccharide biosynthesis; Peptidoglycan biosynthesis; Teichoic acid biosynthesis; Glycerolipid metabolism; Inositol phosphate metabolism; Glycerophospholipid metabolism; Sphingolipid metabolism; Pyruvate metabolism; Xylene degradation; Toluene degradation; Chloroalkane and chloroalkene degradation; Naphthalene degradation; Aminobenzoate degradation; Glyoxylate and dicarboxylate metabolism; Propanoate metabolism; Styrene degradation; Butanoate metabolism; C5-Branched dibasic acid metabolism; One carbon pool by folate; Methane metabolism; Carbon fixation by Calvin cycle; Other carbon fixation pathways; Thiamine metabolism; Riboflavin metabolism; Vitamin B6 metabolism; Nicotinate and nicotinamide metabolism; Pantothenate and CoA biosynthesis; Biotin metabolism; Lipoic acid metabolism; Folate biosynthesis; Atrazine degradation; Porphyrin metabolism; Terpenoid backbone biosynthesis; Limonene degradation; Pinene, camphor and geraniol degradation; Nitrogen metabolism; Sulfur metabolism; Caprolactam degradation; Degradation of flavonoids; Biosynthesis of various plant secondary metabolites; Biosynthesis of vancomycin group antibiotics
